Polycyclic aromatic hydrocarbon degradation in Burkholderia cenocepacia (strain MC0-3)
Subsystem of Path2Models BMID000000141051, a genome-scale metabolic model of Burkholderia cenocepacia (strain MC0-3). It holds 4 reactions and 7 genes.
The model assigns no subsystems; reactions are grouped by the KEGG pathway of their KEGG reaction, so a group may be only a fragment of its pathway. Arrows are two-way because the pipeline did not curate directions.

1. Protocatechuate:oxygen 3,4-oxidoreductase (decyclizing), EC 1.13.11.3
   2 H(+) + 3-carboxy-cis,cis-muconate(3-) <-> 3,4-dihydroxybenzoate + dioxygen  (intracellular)
   Genes: Bcenmc03_3345 or Bcenmc03_3346 or MetaCyc_GHD9_3421_MONOMER or MetaCyc_GHD9_3422_MONOMER
   KEGG R01631

2. salicylate,NADH:oxygen oxidoreductase (1-hydroxylating, decarboxylating), EC 1.14.13.1
   2 H(+) + NADH(2-) + salicylate + dioxygen <-> CO(2) + catechol + H2O + NAD(+)  (intracellular)
   Genes: Bcenmc03_3371 or MetaCyc_GHD9_3447_MONOMER
   KEGG R00818

3. 1-hydroxy-2-naphthoate,NADH:oxygen oxidoreductase (2-hydroxylating, decarboxylating), EC 1.14.13.1, 1.14.13.135
   2 H(+) + NADH(2-) + 1-hydroxy-2-naphthoate + dioxygen <-> CO(2) + H2O + NAD(+) + naphthalene-1,2-diol  (intracellular)
   Genes: Bcenmc03_3371
   KEGG R05632

4. Phthalate,NADH:oxygen oxidoreductase (4,5-hydroxylating), EC 1.14.12.7
   H(+) + NADH(2-) + phthalate(2-) + dioxygen <-> cis-4,5-dihydroxycyclohexa-2,6-diene-1,2-dicarboxylate(2-) + NAD(+)  (intracellular)
   Genes: MetaCyc_GHD9_5111_MONOMER
   KEGG R03630

Genes: Bcenmc03_3345, Bcenmc03_3346, MetaCyc_GHD9_3421_MONOMER, MetaCyc_GHD9_3422_MONOMER, Bcenmc03_3371, MetaCyc_GHD9_3447_MONOMER, MetaCyc_GHD9_5111_MONOMER